AGORA2 Bifidobacterium longum subsp longum 2 2B: Urea cycle
Organism: Bifidobacterium longum subsp longum 2 2B
9 reactions and 10 genes.

- Acetyl-CoA + L-glutamate → N-acetyl-L-glutamate(2-) + CoA + H+ in the cytosol. N-acetylglutamate synthase (EC 2.3.1.1), encoded by 1161745.3.2108_19_1.peg or 1161745.3.2108_19_1.peg. MetaNetX MNXR30582.
- N(2)-acetyl-L-ornithine + H2O ⇌ Acetate + Ornithine in the cytosol. Acetylornithine deacetylase, reversible (EC 3.5.1.14, 3.5.1.16), encoded by 1161745.3.2106_8.peg. MetaNetX MNXR30607.
- L-citrulline + H2O + 2 H+ ⇌ CO2 + Ammonium + Ornithine in the cytosol. L Citrulline N5 carbamoyldihydrolase, encoded by WP_007052221.1 or HMPREF1315_RS04975. MetaNetX MNXR93673.
- L-arginine + Glycine ⇌ guanidinoacetic acid + Ornithine in the cytosol. Glycine Amidinotransferase, Cytosolic (EC 2.1.4.1), encoded by HMPREF1315_RS00145 or WP_007054288.1. MetaNetX MNXR100312.
- Carbamoyl phosphate + Ornithine ⇌ L-citrulline + H+ + phosphate in the cytosol. ornithine carbamoyltransferase (EC 2.1.3.3), encoded by 1161745.3.2105_21.peg. MetaNetX MNXR51003.
- H+ + Ornithine → CO2 + Putrescine in the cytosol. Ornithine Decarboxylase (EC 4.1.1.17), encoded by WP_007056288.1 or HMPREF1315_RS09830. Rhea 22967; KEGG R00670; MetaNetX MNXR102209.
- S-Adenosylmethioninamine + Putrescine → 5-Methylthioadenosine + H+ + Spermidine in the cytosol. Spermidine Synthase (EC 2.5.1.16), no gene assigned. KEGG R01920; MetaNetX MNXR95860.
- 2-acetamido-5-oxopentanoate + NADP+ + phosphate ⇌ N-acetyl-L-gamma-glutamyl phosphate(3-) + H+ + NADPH in the cytosol. N-acetyl-g-glutamyl-phosphate reductase (EC 1.2.1.38), encoded by 1161745.3.2107_5.peg. MetaNetX MNXR571.
- L-Glutamate 5-semialdehyde → 1-Pyrroline-5-carboxylate + H2O + H+ in the cytosol. L-Glutamate 5-Semialdehyde Dehydratase (Spontaneous), no gene assigned. Rhea 28237; KEGG R03314; MetaNetX MNXR99897.

Genes: 1161745.3.2108_19_1.peg, 1161745.3.2106_8.peg, 1161745.3.2107_5.peg, WP_007052221.1, HMPREF1315_RS04975, HMPREF1315_RS00145, WP_007054288.1, 1161745.3.2105_21.peg, WP_007056288.1, HMPREF1315_RS09830